Organism: Homo sapiens

Reactions catalysed
PA(20:0/a-15:0) + Water => DG(20:0/a-15:0/0:0) + Phosphate
PA(20:0/a-17:0) + Water => DG(20:0/a-17:0/0:0) + Phosphate
PA(20:0/a-21:0) + Water => DG(20:0/a-21:0/0:0) + Phosphate
PA(20:0/a-25:0) + Water => DG(20:0/a-25:0/0:0) + Phosphate
PA(20:0/i-12:0) + Water => DG(20:0/i-12:0/0:0) + Phosphate
PA(20:0/i-13:0) + Water => DG(20:0/i-13:0/0:0) + Phosphate
PA(20:0/i-14:0) + Water => DG(20:0/i-14:0/0:0) + Phosphate
PA(20:0/i-15:0) + Water => DG(20:0/i-15:0/0:0) + Phosphate
PA(20:0/i-16:0) + Water => DG(20:0/i-16:0/0:0) + Phosphate
PA(20:0/i-17:0) + Water => DG(20:0/i-17:0/0:0) + Phosphate
PA(20:0/i-18:0) + Water => DG(20:0/i-18:0/0:0) + Phosphate
PA(20:0/i-19:0) + Water => DG(20:0/i-19:0/0:0) + Phosphate
PA(20:0/i-20:0) + Water => DG(20:0/i-20:0/0:0) + Phosphate
PA(20:0/i-21:0) + Water => DG(20:0/i-21:0/0:0) + Phosphate
PA(20:0/i-22:0) + Water => DG(20:0/i-22:0/0:0) + Phosphate
PA(20:0/i-24:0) + Water => DG(20:0/i-24:0/0:0) + Phosphate
PA(20:1(11Z)/20:2(11Z,14Z)) + Water => DG(20:1(11Z)/20:2(11Z,14Z)/0:0) + Phosphate
PA(20:1(11Z)/20:3(8Z,11Z,14Z)) + Water => DG(20:1(11Z)/20:3(8Z,11Z,14Z)/0:0) + Phosphate
PA(20:2(11Z,14Z)/14:0) + Water => DG(20:2(11Z,14Z)/14:0/0:0) + Phosphate
PA(20:2(11Z,14Z)/14:1(9Z)) + Water => DG(20:2(11Z,14Z)/14:1(9Z)/0:0) + Phosphate
PA(20:2(11Z,14Z)/15:0) + Water => DG(20:2(11Z,14Z)/15:0/0:0) + Phosphate
PA(20:2(11Z,14Z)/16:0) + Water => DG(20:2(11Z,14Z)/16:0/0:0) + Phosphate
PA(20:2(11Z,14Z)/16:1(9Z)) + Water => DG(20:2(11Z,14Z)/16:1(9Z)/0:0) + Phosphate
PA(20:2(11Z,14Z)/18:0) + Water => DG(20:2(11Z,14Z)/18:0/0:0) + Phosphate
PA(20:2(11Z,14Z)/18:1(11Z)) + Water => DG(20:2(11Z,14Z)/18:1(11Z)/0:0) + Phosphate
PA(20:2(11Z,14Z)/18:1(9Z)) + Water => DG(20:2(11Z,14Z)/18:1(9Z)/0:0) + Phosphate
PA(20:2(11Z,14Z)/18:2(9Z,12Z)) + Water => DG(20:2(11Z,14Z)/18:2(9Z,12Z)/0:0) + Phosphate
PA(20:2(11Z,14Z)/18:3(6Z,9Z,12Z)) + Water => DG(20:2(11Z,14Z)/18:3(6Z,9Z,12Z)/0:0) + Phosphate
PA(20:2(11Z,14Z)/18:3(9Z,12Z,15Z)) + Water => DG(20:2(11Z,14Z)/18:3(9Z,12Z,15Z)/0:0) + Phosphate
PA(20:2(11Z,14Z)/18:4(6Z,9Z,12Z,15Z)) + Water => DG(20:2(11Z,14Z)/18:4(6Z,9Z,12Z,15Z)/0:0) + Phosphate
PA(20:2(11Z,14Z)/20:0) + Water => DG(20:2(11Z,14Z)/20:0/0:0) + Phosphate
PA(20:2(11Z,14Z)/20:1(11Z)) + Water => DG(20:2(11Z,14Z)/20:1(11Z)/0:0) + Phosphate
PA(20:2(11Z,14Z)/20:2(11Z,14Z)) + Water => DG(20:2(11Z,14Z)/20:2(11Z,14Z)/0:0) + Phosphate
PA(20:2(11Z,14Z)/20:3(5Z,8Z,11Z)) + Water => DG(20:2(11Z,14Z)/20:3(5Z,8Z,11Z)/0:0) + Phosphate
PA(20:2(11Z,14Z)/20:3(8Z,11Z,14Z)) + Water => DG(20:2(11Z,14Z)/20:3(8Z,11Z,14Z)/0:0) + Phosphate
PA(20:2(11Z,14Z)/20:4(5Z,8Z,11Z,14Z)) + Water => DG(20:2(11Z,14Z)/20:4(5Z,8Z,11Z,14Z)/0:0) + Phosphate
PA(20:2(11Z,14Z)/20:4(8Z,11Z,14Z,17Z)) + Water => DG(20:2(11Z,14Z)/20:4(8Z,11Z,14Z,17Z)/0:0) + Phosphate
PA(20:2(11Z,14Z)/20:5(5Z,8Z,11Z,14Z,17Z)) + Water => DG(20:2(11Z,14Z)/20:5(5Z,8Z,11Z,14Z,17Z)/0:0) + Phosphate
PA(20:2(11Z,14Z)/22:0) + Water => DG(20:2(11Z,14Z)/22:0/0:0) + Phosphate
PA(20:2(11Z,14Z)/22:1(13Z)) + Water => DG(20:2(11Z,14Z)/22:1(13Z)/0:0) + Phosphate
PA(20:2(11Z,14Z)/22:2(13Z,16Z)) + Water => DG(20:2(11Z,14Z)/22:2(13Z,16Z)/0:0) + Phosphate
PA(20:2(11Z,14Z)/22:4(7Z,10Z,13Z,16Z)) + Water => DG(20:2(11Z,14Z)/22:4(7Z,10Z,13Z,16Z)/0:0) + Phosphate
PA(20:2(11Z,14Z)/22:5(4Z,7Z,10Z,13Z,16Z)) + Water => DG(20:2(11Z,14Z)/22:5(4Z,7Z,10Z,13Z,16Z)/0:0) + Phosphate
PA(20:2(11Z,14Z)/22:5(7Z,10Z,13Z,16Z,19Z)) + Water => DG(20:2(11Z,14Z)/22:5(7Z,10Z,13Z,16Z,19Z)/0:0) + Phosphate
PA(20:2(11Z,14Z)/22:6(4Z,7Z,10Z,13Z,16Z,19Z)) + Water => DG(20:2(11Z,14Z)/22:6(4Z,7Z,10Z,13Z,16Z,19Z)/0:0) + Phosphate
PA(20:2(11Z,14Z)/24:0) + Water => DG(20:2(11Z,14Z)/24:0/0:0) + Phosphate
PA(20:2(11Z,14Z)/24:1(15Z)) + Water => DG(20:2(11Z,14Z)/24:1(15Z)/0:0) + Phosphate
PA(20:3(5Z,8Z,11Z)/20:2(11Z,14Z)) + Water => DG(20:3(5Z,8Z,11Z)/20:2(11Z,14Z)/0:0) + Phosphate
PA(20:3(5Z,8Z,11Z)/20:3(8Z,11Z,14Z)) + Water => DG(20:3(5Z,8Z,11Z)/20:3(8Z,11Z,14Z)/0:0) + Phosphate
PA(20:3(8Z,11Z,14Z)/14:0) + Water => DG(20:3(8Z,11Z,14Z)/14:0/0:0) + Phosphate
PA(20:3(8Z,11Z,14Z)/14:1(9Z)) + Water => DG(20:3(8Z,11Z,14Z)/14:1(9Z)/0:0) + Phosphate
PA(20:3(8Z,11Z,14Z)/15:0) + Water => DG(20:3(8Z,11Z,14Z)/15:0/0:0) + Phosphate
PA(20:3(8Z,11Z,14Z)/16:0) + Water => DG(20:3(8Z,11Z,14Z)/16:0/0:0) + Phosphate
PA(20:3(8Z,11Z,14Z)/16:1(9Z)) + Water => DG(20:3(8Z,11Z,14Z)/16:1(9Z)/0:0) + Phosphate
PA(20:3(8Z,11Z,14Z)/18:0) + Water => DG(20:3(8Z,11Z,14Z)/18:0/0:0) + Phosphate
PA(20:3(8Z,11Z,14Z)/18:1(11Z)) + Water => DG(20:3(8Z,11Z,14Z)/18:1(11Z)/0:0) + Phosphate
PA(20:3(8Z,11Z,14Z)/18:1(9Z)) + Water => DG(20:3(8Z,11Z,14Z)/18:1(9Z)/0:0) + Phosphate
PA(20:3(8Z,11Z,14Z)/18:2(9Z,12Z)) + Water => DG(20:3(8Z,11Z,14Z)/18:2(9Z,12Z)/0:0) + Phosphate
PA(20:3(8Z,11Z,14Z)/18:3(6Z,9Z,12Z)) + Water => DG(20:3(8Z,11Z,14Z)/18:3(6Z,9Z,12Z)/0:0) + Phosphate
PA(20:3(8Z,11Z,14Z)/18:3(9Z,12Z,15Z)) + Water => DG(20:3(8Z,11Z,14Z)/18:3(9Z,12Z,15Z)/0:0) + Phosphate
PA(20:3(8Z,11Z,14Z)/18:4(6Z,9Z,12Z,15Z)) + Water => DG(20:3(8Z,11Z,14Z)/18:4(6Z,9Z,12Z,15Z)/0:0) + Phosphate
PA(20:3(8Z,11Z,14Z)/20:0) + Water => DG(20:3(8Z,11Z,14Z)/20:0/0:0) + Phosphate
PA(20:3(8Z,11Z,14Z)/20:1(11Z)) + Water => DG(20:3(8Z,11Z,14Z)/20:1(11Z)/0:0) + Phosphate
PA(20:3(8Z,11Z,14Z)/20:2(11Z,14Z)) + Water => DG(20:3(8Z,11Z,14Z)/20:2(11Z,14Z)/0:0) + Phosphate
PA(20:3(8Z,11Z,14Z)/20:3(5Z,8Z,11Z)) + Water => DG(20:3(8Z,11Z,14Z)/20:3(5Z,8Z,11Z)/0:0) + Phosphate
PA(20:3(8Z,11Z,14Z)/20:3(8Z,11Z,14Z)) + Water => DG(20:3(8Z,11Z,14Z)/20:3(8Z,11Z,14Z)/0:0) + Phosphate
PA(20:3(8Z,11Z,14Z)/20:4(5Z,8Z,11Z,14Z)) + Water => DG(20:3(8Z,11Z,14Z)/20:4(5Z,8Z,11Z,14Z)/0:0) + Phosphate
PA(20:3(8Z,11Z,14Z)/20:4(8Z,11Z,14Z,17Z)) + Water => DG(20:3(8Z,11Z,14Z)/20:4(8Z,11Z,14Z,17Z)/0:0) + Phosphate
PA(20:3(8Z,11Z,14Z)/20:5(5Z,8Z,11Z,14Z,17Z)) + Water => DG(20:3(8Z,11Z,14Z)/20:5(5Z,8Z,11Z,14Z,17Z)/0:0) + Phosphate
PA(20:3(8Z,11Z,14Z)/22:0) + Water => DG(20:3(8Z,11Z,14Z)/22:0/0:0) + Phosphate
PA(20:3(8Z,11Z,14Z)/22:1(13Z)) + Water => DG(20:3(8Z,11Z,14Z)/22:1(13Z)/0:0) + Phosphate
PA(20:3(8Z,11Z,14Z)/22:2(13Z,16Z)) + Water => DG(20:3(8Z,11Z,14Z)/22:2(13Z,16Z)/0:0) + Phosphate
PA(20:3(8Z,11Z,14Z)/22:4(7Z,10Z,13Z,16Z)) + Water => DG(20:3(8Z,11Z,14Z)/22:4(7Z,10Z,13Z,16Z)/0:0) + Phosphate
PA(20:3(8Z,11Z,14Z)/22:5(4Z,7Z,10Z,13Z,16Z)) + Water => DG(20:3(8Z,11Z,14Z)/22:5(4Z,7Z,10Z,13Z,16Z)/0:0) + Phosphate
PA(20:3(8Z,11Z,14Z)/22:5(7Z,10Z,13Z,16Z,19Z)) + Water => DG(20:3(8Z,11Z,14Z)/22:5(7Z,10Z,13Z,16Z,19Z)/0:0) + Phosphate
PA(20:3(8Z,11Z,14Z)/22:6(4Z,7Z,10Z,13Z,16Z,19Z)) + Water => DG(20:3(8Z,11Z,14Z)/22:6(4Z,7Z,10Z,13Z,16Z,19Z)/0:0) + Phosphate
PA(20:3(8Z,11Z,14Z)/24:0) + Water => DG(20:3(8Z,11Z,14Z)/24:0/0:0) + Phosphate
PA(20:3(8Z,11Z,14Z)/24:1(15Z)) + Water => DG(20:3(8Z,11Z,14Z)/24:1(15Z)/0:0) + Phosphate
PA(20:4(5Z,8Z,11Z,14Z)/20:2(11Z,14Z)) + Water => DG(20:4(5Z,8Z,11Z,14Z)/20:2(11Z,14Z)/0:0) + Phosphate
PA(20:4(5Z,8Z,11Z,14Z)/20:3(8Z,11Z,14Z)) + Water => DG(20:4(5Z,8Z,11Z,14Z)/20:3(8Z,11Z,14Z)/0:0) + Phosphate
PA(20:4(8Z,11Z,14Z,17Z)/20:2(11Z,14Z)) + Water => DG(20:4(8Z,11Z,14Z,17Z)/20:2(11Z,14Z)/0:0) + Phosphate
PA(20:4(8Z,11Z,14Z,17Z)/20:3(8Z,11Z,14Z)) + Water => DG(20:4(8Z,11Z,14Z,17Z)/20:3(8Z,11Z,14Z)/0:0) + Phosphate
PA(20:5(5Z,8Z,11Z,14Z,17Z)/20:2(11Z,14Z)) + Water => DG(20:5(5Z,8Z,11Z,14Z,17Z)/20:2(11Z,14Z)/0:0) + Phosphate
PA(20:5(5Z,8Z,11Z,14Z,17Z)/20:3(8Z,11Z,14Z)) + Water => DG(20:5(5Z,8Z,11Z,14Z,17Z)/20:3(8Z,11Z,14Z)/0:0) + Phosphate
PA(21:0/a-13:0) + Water => DG(21:0/a-13:0/0:0) + Phosphate
PA(21:0/a-15:0) + Water => DG(21:0/a-15:0/0:0) + Phosphate
PA(21:0/a-17:0) + Water => DG(21:0/a-17:0/0:0) + Phosphate
PA(21:0/a-21:0) + Water => DG(21:0/a-21:0/0:0) + Phosphate
PA(21:0/a-25:0) + Water => DG(21:0/a-25:0/0:0) + Phosphate
PA(21:0/i-12:0) + Water => DG(21:0/i-12:0/0:0) + Phosphate
PA(21:0/i-13:0) + Water => DG(21:0/i-13:0/0:0) + Phosphate
PA(21:0/i-14:0) + Water => DG(21:0/i-14:0/0:0) + Phosphate
PA(21:0/i-15:0) + Water => DG(21:0/i-15:0/0:0) + Phosphate
PA(21:0/i-16:0) + Water => DG(21:0/i-16:0/0:0) + Phosphate
PA(21:0/i-17:0) + Water => DG(21:0/i-17:0/0:0) + Phosphate
PA(21:0/i-18:0) + Water => DG(21:0/i-18:0/0:0) + Phosphate
PA(21:0/i-19:0) + Water => DG(21:0/i-19:0/0:0) + Phosphate
PA(21:0/i-20:0) + Water => DG(21:0/i-20:0/0:0) + Phosphate
PA(21:0/i-21:0) + Water => DG(21:0/i-21:0/0:0) + Phosphate
PA(21:0/i-22:0) + Water => DG(21:0/i-22:0/0:0) + Phosphate
PA(21:0/i-24:0) + Water => DG(21:0/i-24:0/0:0) + Phosphate
PA(22:0/20:2(11Z,14Z)) + Water => DG(22:0/20:2(11Z,14Z)/0:0) + Phosphate
PA(22:0/20:3(8Z,11Z,14Z)) + Water => DG(22:0/20:3(8Z,11Z,14Z)/0:0) + Phosphate
PA(22:0/a-13:0) + Water => DG(22:0/a-13:0/0:0) + Phosphate
PA(22:0/a-15:0) + Water => DG(22:0/a-15:0/0:0) + Phosphate
PA(22:0/a-17:0) + Water => DG(22:0/a-17:0/0:0) + Phosphate
PA(22:0/a-21:0) + Water => DG(22:0/a-21:0/0:0) + Phosphate
PA(22:0/a-25:0) + Water => DG(22:0/a-25:0/0:0) + Phosphate
PA(22:0/i-12:0) + Water => DG(22:0/i-12:0/0:0) + Phosphate
PA(22:0/i-13:0) + Water => DG(22:0/i-13:0/0:0) + Phosphate
PA(22:0/i-14:0) + Water => DG(22:0/i-14:0/0:0) + Phosphate
PA(22:0/i-15:0) + Water => DG(22:0/i-15:0/0:0) + Phosphate
PA(22:0/i-16:0) + Water => DG(22:0/i-16:0/0:0) + Phosphate
PA(22:0/i-17:0) + Water => DG(22:0/i-17:0/0:0) + Phosphate
PA(22:0/i-18:0) + Water => DG(22:0/i-18:0/0:0) + Phosphate
PA(22:0/i-19:0) + Water => DG(22:0/i-19:0/0:0) + Phosphate
PA(22:0/i-20:0) + Water => DG(22:0/i-20:0/0:0) + Phosphate
PA(22:0/i-21:0) + Water => DG(22:0/i-21:0/0:0) + Phosphate
PA(22:0/i-22:0) + Water => DG(22:0/i-22:0/0:0) + Phosphate
PA(22:0/i-24:0) + Water => DG(22:0/i-24:0/0:0) + Phosphate
PA(22:1(13Z)/19:2(10Z,13Z)) + Water => DG(22:1(13Z)/19:2(10Z,13Z)/0:0) + Phosphate
PA(22:1(13Z)/20:2(11Z,14Z)) + Water => DG(22:1(13Z)/20:2(11Z,14Z)/0:0) + Phosphate
PA(22:1(13Z)/20:3(8Z,11Z,14Z)) + Water => DG(22:1(13Z)/20:3(8Z,11Z,14Z)/0:0) + Phosphate
PA(22:2(13Z,16Z)/20:2(11Z,14Z)) + Water => DG(22:2(13Z,16Z)/20:2(11Z,14Z)/0:0) + Phosphate
PA(22:2(13Z,16Z)/20:3(8Z,11Z,14Z)) + Water => DG(22:2(13Z,16Z)/20:3(8Z,11Z,14Z)/0:0) + Phosphate
PA(22:4(7Z,10Z,13Z,16Z)/20:2(11Z,14Z)) + Water => DG(22:4(7Z,10Z,13Z,16Z)/20:2(11Z,14Z)/0:0) + Phosphate
PA(22:4(7Z,10Z,13Z,16Z)/20:3(8Z,11Z,14Z)) + Water => DG(22:4(7Z,10Z,13Z,16Z)/20:3(8Z,11Z,14Z)/0:0) + Phosphate
PA(22:5(4Z,7Z,10Z,13Z,16Z)/20:2(11Z,14Z)) + Water => DG(22:5(4Z,7Z,10Z,13Z,16Z)/20:2(11Z,14Z)/0:0) + Phosphate
PA(22:5(4Z,7Z,10Z,13Z,16Z)/20:3(8Z,11Z,14Z)) + Water => DG(22:5(4Z,7Z,10Z,13Z,16Z)/20:3(8Z,11Z,14Z)/0:0) + Phosphate
PA(22:5(7Z,10Z,13Z,16Z,19Z)/20:2(11Z,14Z)) + Water => DG(22:5(7Z,10Z,13Z,16Z,19Z)/20:2(11Z,14Z)/0:0) + Phosphate
PA(22:5(7Z,10Z,13Z,16Z,19Z)/20:3(8Z,11Z,14Z)) + Water => DG(22:5(7Z,10Z,13Z,16Z,19Z)/20:3(8Z,11Z,14Z)/0:0) + Phosphate
PA(22:6(4Z,7Z,10Z,13Z,16Z,19Z)/20:2(11Z,14Z)) + Water => DG(22:6(4Z,7Z,10Z,13Z,16Z,19Z)/20:2(11Z,14Z)/0:0) + Phosphate
PA(22:6(4Z,7Z,10Z,13Z,16Z,19Z)/20:3(8Z,11Z,14Z)) + Water => DG(22:6(4Z,7Z,10Z,13Z,16Z,19Z)/20:3(8Z,11Z,14Z)/0:0) + Phosphate
PA(24:0/20:2(11Z,14Z)) + Water => DG(24:0/20:2(11Z,14Z)/0:0) + Phosphate
PA(24:0/20:3(8Z,11Z,14Z)) + Water => DG(24:0/20:3(8Z,11Z,14Z)/0:0) + Phosphate
PA(24:1(15Z)/20:2(11Z,14Z)) + Water => DG(24:1(15Z)/20:2(11Z,14Z)/0:0) + Phosphate
PA(24:1(15Z)/20:3(8Z,11Z,14Z)) + Water => DG(24:1(15Z)/20:3(8Z,11Z,14Z)/0:0) + Phosphate
PA(8:0/a-13:0) + Water => DG(8:0/a-13:0/0:0) + Phosphate
PA(8:0/a-15:0) + Water => DG(8:0/a-15:0/0:0) + Phosphate
PA(8:0/a-17:0) + Water => DG(8:0/a-17:0/0:0) + Phosphate
PA(8:0/a-21:0) + Water => DG(8:0/a-21:0/0:0) + Phosphate
PA(8:0/a-25:0) + Water => DG(8:0/a-25:0/0:0) + Phosphate
PA(8:0/i-12:0) + Water => DG(8:0/i-12:0/0:0) + Phosphate
PA(8:0/i-13:0) + Water => DG(8:0/i-13:0/0:0) + Phosphate
PA(8:0/i-14:0) + Water => DG(8:0/i-14:0/0:0) + Phosphate
PA(8:0/i-15:0) + Water => DG(8:0/i-15:0/0:0) + Phosphate
PA(8:0/i-16:0) + Water => DG(8:0/i-16:0/0:0) + Phosphate
PA(8:0/i-17:0) + Water => DG(8:0/i-17:0/0:0) + Phosphate
PA(8:0/i-18:0) + Water => DG(8:0/i-18:0/0:0) + Phosphate
PA(8:0/i-19:0) + Water => DG(8:0/i-19:0/0:0) + Phosphate
PA(8:0/i-20:0) + Water => DG(8:0/i-20:0/0:0) + Phosphate
PA(8:0/i-21:0) + Water => DG(8:0/i-21:0/0:0) + Phosphate
PA(8:0/i-22:0) + Water => DG(8:0/i-22:0/0:0) + Phosphate
PA(8:0/i-24:0) + Water => DG(8:0/i-24:0/0:0) + Phosphate
PA(a-21:0/10:0) + Water => DG(a-21:0/10:0/0:0) + Phosphate
PA(a-21:0/12:0) + Water => DG(a-21:0/12:0/0:0) + Phosphate
PA(a-21:0/13:0) + Water => DG(a-21:0/13:0/0:0) + Phosphate
PA(a-21:0/14:0) + Water => DG(a-21:0/14:0/0:0) + Phosphate
PA(a-21:0/15:0) + Water => DG(a-21:0/15:0/0:0) + Phosphate
PA(a-21:0/16:0) + Water => DG(a-21:0/16:0/0:0) + Phosphate
PA(a-21:0/17:0) + Water => DG(a-21:0/17:0/0:0) + Phosphate
PA(a-21:0/18:0) + Water => DG(a-21:0/18:0/0:0) + Phosphate
PA(a-21:0/19:0) + Water => DG(a-21:0/19:0/0:0) + Phosphate
PA(a-21:0/20:0) + Water => DG(a-21:0/20:0/0:0) + Phosphate
PA(a-21:0/21:0) + Water => DG(a-21:0/21:0/0:0) + Phosphate
PA(a-21:0/22:0) + Water => DG(a-21:0/22:0/0:0) + Phosphate
PA(a-21:0/8:0) + Water => DG(a-21:0/8:0/0:0) + Phosphate
PA(a-21:0/a-13:0) + Water => DG(a-21:0/a-13:0/0:0) + Phosphate
PA(a-21:0/a-15:0) + Water => DG(a-21:0/a-15:0/0:0) + Phosphate
PA(a-21:0/a-17:0) + Water => DG(a-21:0/a-17:0/0:0) + Phosphate
PA(a-21:0/a-21:0) + Water => DG(a-21:0/a-21:0/0:0) + Phosphate
PA(a-21:0/a-25:0) + Water => DG(a-21:0/a-25:0/0:0) + Phosphate
PA(a-21:0/i-12:0) + Water => DG(a-21:0/i-12:0/0:0) + Phosphate
PA(a-21:0/i-13:0) + Water => DG(a-21:0/i-13:0/0:0) + Phosphate
PA(a-21:0/i-14:0) + Water => DG(a-21:0/i-14:0/0:0) + Phosphate
PA(a-21:0/i-15:0) + Water => DG(a-21:0/i-15:0/0:0) + Phosphate
PA(a-21:0/i-16:0) + Water => DG(a-21:0/i-16:0/0:0) + Phosphate
PA(a-21:0/i-17:0) + Water => DG(a-21:0/i-17:0/0:0) + Phosphate
PA(a-21:0/i-18:0) + Water => DG(a-21:0/i-18:0/0:0) + Phosphate
PA(a-21:0/i-19:0) + Water => DG(a-21:0/i-19:0/0:0) + Phosphate
PA(a-21:0/i-20:0) + Water => DG(a-21:0/i-20:0/0:0) + Phosphate
PA(a-21:0/i-21:0) + Water => DG(a-21:0/i-21:0/0:0) + Phosphate
PA(a-21:0/i-22:0) + Water => DG(a-21:0/i-22:0/0:0) + Phosphate
PA(a-21:0/i-24:0) + Water => DG(a-21:0/i-24:0/0:0) + Phosphate
PA(a-25:0/10:0) + Water => DG(a-25:0/10:0/0:0) + Phosphate
PA(a-25:0/12:0) + Water => DG(a-25:0/12:0/0:0) + Phosphate
PA(a-25:0/13:0) + Water => DG(a-25:0/13:0/0:0) + Phosphate
PA(a-25:0/14:0) + Water => DG(a-25:0/14:0/0:0) + Phosphate
PA(a-25:0/15:0) + Water => DG(a-25:0/15:0/0:0) + Phosphate
PA(a-25:0/16:0) + Water => DG(a-25:0/16:0/0:0) + Phosphate
PA(a-25:0/17:0) + Water => DG(a-25:0/17:0/0:0) + Phosphate
PA(a-25:0/18:0) + Water => DG(a-25:0/18:0/0:0) + Phosphate
PA(a-25:0/19:0) + Water => DG(a-25:0/19:0/0:0) + Phosphate
PA(a-25:0/20:0) + Water => DG(a-25:0/20:0/0:0) + Phosphate
PA(a-25:0/21:0) + Water => DG(a-25:0/21:0/0:0) + Phosphate
PA(a-25:0/22:0) + Water => DG(a-25:0/22:0/0:0) + Phosphate
PA(a-25:0/8:0) + Water => DG(a-25:0/8:0/0:0) + Phosphate
PA(a-25:0/a-13:0) + Water => DG(a-25:0/a-13:0/0:0) + Phosphate
PA(a-25:0/a-15:0) + Water => DG(a-25:0/a-15:0/0:0) + Phosphate
PA(a-25:0/a-17:0) + Water => DG(a-25:0/a-17:0/0:0) + Phosphate
PA(a-25:0/a-21:0) + Water => DG(a-25:0/a-21:0/0:0) + Phosphate
PA(a-25:0/a-25:0) + Water => DG(a-25:0/a-25:0/0:0) + Phosphate
PA(a-25:0/i-12:0) + Water => DG(a-25:0/i-12:0/0:0) + Phosphate
PA(a-25:0/i-13:0) + Water => DG(a-25:0/i-13:0/0:0) + Phosphate
PA(a-25:0/i-14:0) + Water => DG(a-25:0/i-14:0/0:0) + Phosphate
PA(a-25:0/i-15:0) + Water => DG(a-25:0/i-15:0/0:0) + Phosphate
PA(a-25:0/i-16:0) + Water => DG(a-25:0/i-16:0/0:0) + Phosphate
PA(a-25:0/i-17:0) + Water => DG(a-25:0/i-17:0/0:0) + Phosphate
PA(a-25:0/i-18:0) + Water => DG(a-25:0/i-18:0/0:0) + Phosphate
PA(a-25:0/i-19:0) + Water => DG(a-25:0/i-19:0/0:0) + Phosphate
PA(a-25:0/i-20:0) + Water => DG(a-25:0/i-20:0/0:0) + Phosphate
PA(a-25:0/i-21:0) + Water => DG(a-25:0/i-21:0/0:0) + Phosphate
PA(a-25:0/i-22:0) + Water => DG(a-25:0/i-22:0/0:0) + Phosphate
PA(a-25:0/i-24:0) + Water => DG(a-25:0/i-24:0/0:0) + Phosphate
PA(i-19:0/20:0) + Water => DG(i-19:0/20:0/0:0) + Phosphate
PA(i-19:0/21:0) + Water => DG(i-19:0/21:0/0:0) + Phosphate
PA(i-19:0/22:0) + Water => DG(i-19:0/22:0/0:0) + Phosphate
PA(i-19:0/a-21:0) + Water => DG(i-19:0/a-21:0/0:0) + Phosphate
PA(i-19:0/a-25:0) + Water => DG(i-19:0/a-25:0/0:0) + Phosphate
PA(i-19:0/i-19:0) + Water => DG(i-19:0/i-19:0/0:0) + Phosphate
PA(i-19:0/i-20:0) + Water => DG(i-19:0/i-20:0/0:0) + Phosphate
PA(i-19:0/i-21:0) + Water => DG(i-19:0/i-21:0/0:0) + Phosphate
PA(i-19:0/i-22:0) + Water => DG(i-19:0/i-22:0/0:0) + Phosphate
PA(i-19:0/i-24:0) + Water => DG(i-19:0/i-24:0/0:0) + Phosphate
PA(i-20:0/10:0) + Water => DG(i-20:0/10:0/0:0) + Phosphate
PA(i-20:0/12:0) + Water => DG(i-20:0/12:0/0:0) + Phosphate
PA(i-20:0/13:0) + Water => DG(i-20:0/13:0/0:0) + Phosphate
PA(i-20:0/14:0) + Water => DG(i-20:0/14:0/0:0) + Phosphate
PA(i-20:0/15:0) + Water => DG(i-20:0/15:0/0:0) + Phosphate
PA(i-20:0/16:0) + Water => DG(i-20:0/16:0/0:0) + Phosphate
PA(i-20:0/17:0) + Water => DG(i-20:0/17:0/0:0) + Phosphate
PA(i-20:0/18:0) + Water => DG(i-20:0/18:0/0:0) + Phosphate
PA(i-20:0/19:0) + Water => DG(i-20:0/19:0/0:0) + Phosphate
PA(i-20:0/20:0) + Water => DG(i-20:0/20:0/0:0) + Phosphate
PA(i-20:0/21:0) + Water => DG(i-20:0/21:0/0:0) + Phosphate
PA(i-20:0/22:0) + Water => DG(i-20:0/22:0/0:0) + Phosphate
PA(i-20:0/8:0) + Water => DG(i-20:0/8:0/0:0) + Phosphate
PA(i-20:0/a-13:0) + Water => DG(i-20:0/a-13:0/0:0) + Phosphate
PA(i-20:0/a-15:0) + Water => DG(i-20:0/a-15:0/0:0) + Phosphate
PA(i-20:0/a-17:0) + Water => DG(i-20:0/a-17:0/0:0) + Phosphate
PA(i-20:0/a-21:0) + Water => DG(i-20:0/a-21:0/0:0) + Phosphate
PA(i-20:0/a-25:0) + Water => DG(i-20:0/a-25:0/0:0) + Phosphate
PA(i-20:0/i-12:0) + Water => DG(i-20:0/i-12:0/0:0) + Phosphate
PA(i-20:0/i-13:0) + Water => DG(i-20:0/i-13:0/0:0) + Phosphate
PA(i-20:0/i-14:0) + Water => DG(i-20:0/i-14:0/0:0) + Phosphate
PA(i-20:0/i-15:0) + Water => DG(i-20:0/i-15:0/0:0) + Phosphate
PA(i-20:0/i-16:0) + Water => DG(i-20:0/i-16:0/0:0) + Phosphate
PA(i-20:0/i-17:0) + Water => DG(i-20:0/i-17:0/0:0) + Phosphate
PA(i-20:0/i-18:0) + Water => DG(i-20:0/i-18:0/0:0) + Phosphate
PA(i-20:0/i-19:0) + Water => DG(i-20:0/i-19:0/0:0) + Phosphate
PA(i-20:0/i-20:0) + Water => DG(i-20:0/i-20:0/0:0) + Phosphate
PA(i-20:0/i-21:0) + Water => DG(i-20:0/i-21:0/0:0) + Phosphate
PA(i-20:0/i-22:0) + Water => DG(i-20:0/i-22:0/0:0) + Phosphate
PA(i-20:0/i-24:0) + Water => DG(i-20:0/i-24:0/0:0) + Phosphate
PA(i-21:0/10:0) + Water => DG(i-21:0/10:0/0:0) + Phosphate
PA(i-21:0/12:0) + Water => DG(i-21:0/12:0/0:0) + Phosphate
PA(i-21:0/13:0) + Water => DG(i-21:0/13:0/0:0) + Phosphate
PA(i-21:0/14:0) + Water => DG(i-21:0/14:0/0:0) + Phosphate
PA(i-21:0/15:0) + Water => DG(i-21:0/15:0/0:0) + Phosphate
PA(i-21:0/16:0) + Water => DG(i-21:0/16:0/0:0) + Phosphate
PA(i-21:0/17:0) + Water => DG(i-21:0/17:0/0:0) + Phosphate
PA(i-21:0/18:0) + Water => DG(i-21:0/18:0/0:0) + Phosphate
PA(i-21:0/19:0) + Water => DG(i-21:0/19:0/0:0) + Phosphate
PA(i-21:0/20:0) + Water => DG(i-21:0/20:0/0:0) + Phosphate
PA(i-21:0/21:0) + Water => DG(i-21:0/21:0/0:0) + Phosphate
PA(i-21:0/22:0) + Water => DG(i-21:0/22:0/0:0) + Phosphate
PA(i-21:0/8:0) + Water => DG(i-21:0/8:0/0:0) + Phosphate
PA(i-21:0/a-13:0) + Water => DG(i-21:0/a-13:0/0:0) + Phosphate
PA(i-21:0/a-15:0) + Water => DG(i-21:0/a-15:0/0:0) + Phosphate
PA(i-21:0/a-17:0) + Water => DG(i-21:0/a-17:0/0:0) + Phosphate
PA(i-21:0/a-21:0) + Water => DG(i-21:0/a-21:0/0:0) + Phosphate
PA(i-21:0/a-25:0) + Water => DG(i-21:0/a-25:0/0:0) + Phosphate
PA(i-21:0/i-12:0) + Water => DG(i-21:0/i-12:0/0:0) + Phosphate
PA(i-21:0/i-13:0) + Water => DG(i-21:0/i-13:0/0:0) + Phosphate
PA(i-21:0/i-14:0) + Water => DG(i-21:0/i-14:0/0:0) + Phosphate
PA(i-21:0/i-15:0) + Water => DG(i-21:0/i-15:0/0:0) + Phosphate
PA(i-21:0/i-16:0) + Water => DG(i-21:0/i-16:0/0:0) + Phosphate
PA(i-21:0/i-17:0) + Water => DG(i-21:0/i-17:0/0:0) + Phosphate
PA(i-21:0/i-18:0) + Water => DG(i-21:0/i-18:0/0:0) + Phosphate
PA(i-21:0/i-19:0) + Water => DG(i-21:0/i-19:0/0:0) + Phosphate
PA(i-21:0/i-20:0) + Water => DG(i-21:0/i-20:0/0:0) + Phosphate
PA(i-21:0/i-21:0) + Water => DG(i-21:0/i-21:0/0:0) + Phosphate
PA(i-21:0/i-22:0) + Water => DG(i-21:0/i-22:0/0:0) + Phosphate
PA(i-21:0/i-24:0) + Water => DG(i-21:0/i-24:0/0:0) + Phosphate
PA(i-22:0/10:0) + Water => DG(i-22:0/10:0/0:0) + Phosphate
PA(i-22:0/12:0) + Water => DG(i-22:0/12:0/0:0) + Phosphate
PA(i-22:0/13:0) + Water => DG(i-22:0/13:0/0:0) + Phosphate
PA(i-22:0/14:0) + Water => DG(i-22:0/14:0/0:0) + Phosphate
PA(i-22:0/15:0) + Water => DG(i-22:0/15:0/0:0) + Phosphate
PA(i-22:0/16:0) + Water => DG(i-22:0/16:0/0:0) + Phosphate
PA(i-22:0/17:0) + Water => DG(i-22:0/17:0/0:0) + Phosphate
PA(i-22:0/18:0) + Water => DG(i-22:0/18:0/0:0) + Phosphate
PA(i-22:0/19:0) + Water => DG(i-22:0/19:0/0:0) + Phosphate
PA(i-22:0/20:0) + Water => DG(i-22:0/20:0/0:0) + Phosphate
PA(i-22:0/21:0) + Water => DG(i-22:0/21:0/0:0) + Phosphate
PA(i-22:0/22:0) + Water => DG(i-22:0/22:0/0:0) + Phosphate
PA(i-22:0/8:0) + Water => DG(i-22:0/8:0/0:0) + Phosphate
PA(i-22:0/a-13:0) + Water => DG(i-22:0/a-13:0/0:0) + Phosphate
PA(i-22:0/a-15:0) + Water => DG(i-22:0/a-15:0/0:0) + Phosphate
PA(i-22:0/a-17:0) + Water => DG(i-22:0/a-17:0/0:0) + Phosphate
PA(i-22:0/a-21:0) + Water => DG(i-22:0/a-21:0/0:0) + Phosphate
PA(i-22:0/a-25:0) + Water => DG(i-22:0/a-25:0/0:0) + Phosphate
PA(i-22:0/i-12:0) + Water => DG(i-22:0/i-12:0/0:0) + Phosphate
PA(i-22:0/i-13:0) + Water => DG(i-22:0/i-13:0/0:0) + Phosphate
PA(i-22:0/i-14:0) + Water => DG(i-22:0/i-14:0/0:0) + Phosphate
PA(i-22:0/i-15:0) + Water => DG(i-22:0/i-15:0/0:0) + Phosphate
PA(i-22:0/i-16:0) + Water => DG(i-22:0/i-16:0/0:0) + Phosphate
PA(i-22:0/i-17:0) + Water => DG(i-22:0/i-17:0/0:0) + Phosphate
PA(i-22:0/i-18:0) + Water => DG(i-22:0/i-18:0/0:0) + Phosphate
PA(i-22:0/i-19:0) + Water => DG(i-22:0/i-19:0/0:0) + Phosphate
PA(i-22:0/i-20:0) + Water => DG(i-22:0/i-20:0/0:0) + Phosphate
PA(i-22:0/i-21:0) + Water => DG(i-22:0/i-21:0/0:0) + Phosphate
PA(i-22:0/i-22:0) + Water => DG(i-22:0/i-22:0/0:0) + Phosphate
PA(i-22:0/i-24:0) + Water => DG(i-22:0/i-24:0/0:0) + Phosphate
PA(i-24:0/10:0) + Water => DG(i-24:0/10:0/0:0) + Phosphate
PA(i-24:0/12:0) + Water => DG(i-24:0/12:0/0:0) + Phosphate
PA(i-24:0/13:0) + Water => DG(i-24:0/13:0/0:0) + Phosphate
PA(i-24:0/14:0) + Water => DG(i-24:0/14:0/0:0) + Phosphate
PA(i-24:0/15:0) + Water => DG(i-24:0/15:0/0:0) + Phosphate
PA(i-24:0/16:0) + Water => DG(i-24:0/16:0/0:0) + Phosphate
PA(i-24:0/17:0) + Water => DG(i-24:0/17:0/0:0) + Phosphate
PA(i-24:0/18:0) + Water => DG(i-24:0/18:0/0:0) + Phosphate
PA(i-24:0/19:0) + Water => DG(i-24:0/19:0/0:0) + Phosphate
PA(i-24:0/20:0) + Water => DG(i-24:0/20:0/0:0) + Phosphate
PA(i-24:0/21:0) + Water => DG(i-24:0/21:0/0:0) + Phosphate
PA(i-24:0/22:0) + Water => DG(i-24:0/22:0/0:0) + Phosphate
PA(i-24:0/8:0) + Water => DG(i-24:0/8:0/0:0) + Phosphate
PA(i-24:0/a-13:0) + Water => DG(i-24:0/a-13:0/0:0) + Phosphate
PA(i-24:0/a-15:0) + Water => DG(i-24:0/a-15:0/0:0) + Phosphate
PA(i-24:0/a-17:0) + Water => DG(i-24:0/a-17:0/0:0) + Phosphate
PA(i-24:0/a-21:0) + Water => DG(i-24:0/a-21:0/0:0) + Phosphate
PA(i-24:0/a-25:0) + Water => DG(i-24:0/a-25:0/0:0) + Phosphate
PA(i-24:0/i-12:0) + Water => DG(i-24:0/i-12:0/0:0) + Phosphate
PA(i-24:0/i-13:0) + Water => DG(i-24:0/i-13:0/0:0) + Phosphate
PA(i-24:0/i-14:0) + Water => DG(i-24:0/i-14:0/0:0) + Phosphate
PA(i-24:0/i-15:0) + Water => DG(i-24:0/i-15:0/0:0) + Phosphate
PA(i-24:0/i-16:0) + Water => DG(i-24:0/i-16:0/0:0) + Phosphate
PA(i-24:0/i-17:0) + Water => DG(i-24:0/i-17:0/0:0) + Phosphate
PA(i-24:0/i-18:0) + Water => DG(i-24:0/i-18:0/0:0) + Phosphate
PA(i-24:0/i-19:0) + Water => DG(i-24:0/i-19:0/0:0) + Phosphate
PA(i-24:0/i-20:0) + Water => DG(i-24:0/i-20:0/0:0) + Phosphate
PA(i-24:0/i-21:0) + Water => DG(i-24:0/i-21:0/0:0) + Phosphate
PA(i-24:0/i-22:0) + Water => DG(i-24:0/i-22:0/0:0) + Phosphate
PA(i-24:0/i-24:0) + Water => DG(i-24:0/i-24:0/0:0) + Phosphate

Enzyme or complex: Phosphatidate phosphatase (Phosphatidate phosphatase LPIN1, LPIN1, UniProt Q14693) (part 4 of 4)